Other glycan degradation - Jeongeupia sp. USM3
KEGG pathway jeu00511
Organism: Jeongeupia sp. USM3 (Prokaryotes > Bacteria > Betaproteobacteria > Jeongeupia)
Genes are placed on KEGG's reference pathway by orthology. The organism may not use every step.
Only part of this genome's gene assignments is listed here.
Class: Metabolism > Glycan biosynthesis and metabolism

Genes
  BJP62_14060: asparaginase [K01444; EC 3.5.1.26]
  BJP62_06205: hypothetical protein [K12373; EC 3.2.1.52]
  BJP62_13310: beta-N-acetylhexosaminidase [K12373; EC 3.2.1.52]
